Butanoate metabolism - Sulfurospirillum diekertiae JPD-1
KEGG pathway sulj00650
Organism: Sulfurospirillum diekertiae JPD-1 (Prokaryotes > Bacteria > Campylobacterota > Sulfurospirillum)
Projected from a reference pathway through KEGG orthologs, so not all of it need apply to this organism.
Class: Metabolism > Carbohydrate metabolism

## Reactions
* Succinate <=> Fumarate. Quinone + Succinate <=> Hydroquinone + Fumarate (R02164, EC 1.3.5.1). Catalysed by succinate dehydrogenase flavoprotein subunit: SJPD1_0506; succinate dehydrogenase iron-sulfur subunit: SJPD1_0841; succinate dehydrogenase cytochrome b subunit: SJPD1_0842, SJPD1_1321; succinate dehydrogenase iron-sulfur subunit: SJPD1_0507; succinate dehydrogenase subunit C: SJPD1_0505.
* Pyruvate => (S)-2-Acetolactate. (S)-2-Acetolactate + CO2 <=> 2 Pyruvate (R00226, EC 2.2.1.6). Catalysed by acetolactate synthase I/II/III large subunit: SJPD1_1612, SJPD1_2233; acetolactate synthase I/III small subunit: SJPD1_1613.
* Pyruvate => Acetyl-CoA. 2 Reduced ferredoxin + Acetyl-CoA + CO2 + 2 H+ <=> 2 Oxidized ferredoxin + Pyruvate + CoA (R01196, EC 1.2.7.1, 1.2.7.11). Catalysed by 2-oxoglutarate/2-oxoacid ferredoxin oxidoreductase subunit alpha: SJPD1_1425; 2-oxoglutarate/2-oxoacid ferredoxin oxidoreductase subunit beta: SJPD1_1426; pyruvate-ferredoxin/flavodoxin oxidoreductase: SJPD1_2361.
